De Novo Triacylglycerol Biosynthesis TG(14:0/18:3(9Z,12Z,15Z)/22:2(13Z,16Z)) (SMP0016779, PW017654)

Organism: Homo sapiens
Category: Metabolic

Summary:
A triglyceride (TG, triacylglycerol, TAG, or triacylglyceride) is an ester derived from glycerol and three fatty acids. Triglycerides are the main constituents of body fat in humans and other animals, as well as vegetable fat. They are also present in the blood to enable the bidirectional transference of adipose fat and blood glucose from the liver, and are a major component of human skin oils. (Wikipedia) De novo biosynthesis of triglycerides is also known as the phosphatidic acid pathway, and it is mainly associated with the liver and adipose tissue. All membrane-localized enzymes are coloured dark green in the image. First, dihydroxyacetone phosphate (or glycerone phosphate) from glycolysis is used by the cytosolic enzyme glycerol-3-phosphate dehydrogenase [NAD(+)] to synthesize sn-glycerol 3-phosphate. Second, the mitochondrial outer membrane enzyme glycerol-3-phosphate acyltransferase esterifies an acyl-group to the sn-1 position of sn-glycerol 3-phosphate to form 1-acyl-sn-glycerol 3-phosphate (lysophosphatidic acid or LPA). The next three steps are localized to the endoplasmic reticulum membrane. The enzyme 1-acyl-sn-glycerol-3-phosphate acyltransferase converts LPA into phosphatidic acid (1,2-diacyl-sn-glycerol 3-phosphate) by esterifying an acyl-group to the sn-2 position of the glycerol backbone. Next, magnesium-dependent phosphatidate phosphatase catalyzes the conversion of phosphatidic acid into diacylglycerol. Last, the enzyme diacylglycerol O-acyltransferase synthesizes triacylglycerol from diacylglycerol and a fatty acyl-CoA.

Proteins:
Glycerol-3-phosphate acyltransferase 1, mitochondrial (GPAM, Q9HCL2); Glycerol-3-phosphate dehydrogenase [NAD(+)], cytoplasmic (GPD1, P21695); 1-acyl-sn-glycerol-3-phosphate acyltransferase alpha (AGPAT1, Q99943); Diacylglycerol O-acyltransferase 1 (DGAT1, O75907); Phosphatidate phosphatase LPIN1 (LPIN1, Q14693)

Metabolites:
Coenzyme A; DG(14:0/18:3(9Z,12Z,15Z)/0:0); Dihydroxyacetone phosphate; Docosadienoyl-CoA; Glycerol 3-phosphate; Hydrogen Ion; LPA(14:0/0:0); NAD; NADH; PA(14:0/18:3(9Z,12Z,15Z)); Phosphate; TG(14:0/18:3(9Z,12Z,15Z)/22:2(13Z,16Z)); Tetradecanoyl-CoA; Water; alpha-Linolenoyl-CoA

Reactions and transport:
1. NADH + Dihydroxyacetone phosphate + Hydrogen Ion => NAD + Glycerol 3-phosphate; catalysed by Glycerol-3-phosphate dehydrogenase [NAD(+)], cytoplasmic (GPD1)
2. Tetradecanoyl-CoA + Glycerol 3-phosphate => Coenzyme A + LPA(14:0/0:0); catalysed by Glycerol-3-phosphate acyltransferase 1, mitochondrial (GPAM)
3. alpha-Linolenoyl-CoA + LPA(14:0/0:0) => Coenzyme A + PA(14:0/18:3(9Z,12Z,15Z)); catalysed by 1-acyl-sn-glycerol-3-phosphate acyltransferase alpha (AGPAT1)
4. Water + PA(14:0/18:3(9Z,12Z,15Z)) => DG(14:0/18:3(9Z,12Z,15Z)/0:0) + Phosphate; catalysed by Phosphatidate phosphatase LPIN1 (LPIN1)
5. DG(14:0/18:3(9Z,12Z,15Z)/0:0) + Docosadienoyl-CoA => Coenzyme A + TG(14:0/18:3(9Z,12Z,15Z)/22:2(13Z,16Z)); catalysed by Diacylglycerol O-acyltransferase 1 (DGAT1)

Linked pathways:
Glycolysis via Dihydroxyacetone phosphate

References:
PMID 18238778, PMID 21873652, PMID 16214399, PMID 8944226, PMID 24549054, PMID 7772607, PMID 14702039, PMID 17974005